Cylindrospermopsis_raciborskii_CS-505_net_KBase_model (jackmeersman/ComputationalBiologyResearch): Citrate cycle (TCA cycle)
Organism: Cylindrospermopsis raciborskii
7 reactions and 8 genes.
The model file names no subsystems; reactions are grouped by the subsystem or pathway that their identifiers have in BiGG, VMH, KEGG or MetaCyc, so a group may be only a fragment of its pathway.

reaction | equation | compartment | EC | gene rule | PMID
rxn00285_c0: Succinate:CoA ligase (ADP-forming) | ATP + CoA + Succinate <=> ADP + Phosphate + Succinyl-CoA | cytosol_0 | 6.2.1.5 | (kb|g.2127.peg.2758) and (kb|g.2127.peg.2313) | -
rxn00799_c0: S malate hydro lyase fumarate forming | L-Malate <=> H2O + Fumarate | cytosol_0 | 4.2.1.2 | kb|g.2127.peg.1628 | -
rxn01387_c0: Isocitrate:NADP+ oxidoreductase (decarboxylating) | NADP + Isocitrate <=> NADPH + H+ + Oxalosuccinate | cytosol_0 | 1.1.1.42 | kb|g.2127.peg.0 | -
rxn00199_c0: oxalosuccinate carboxy lyase 2 oxoglutarate forming | H+ + Oxalosuccinate => CO2 + 2-Oxoglutarate | cytosol_0 | 1.1.1.42, 4.1.1.- | kb|g.2127.peg.0 | -
rxn01388_c0: isocitrate hydro lyase cis aconitate forming | Isocitrate <=> H2O + cis-Aconitate | cytosol_0 | 4.2.1.3 | kb|g.2127.peg.1148 | -
rxn00974_c0: citrate hydro lyase cis aconitate forming | Citrate <=> H2O + cis-Aconitate | cytosol_0 | 4.2.1.3, 4.2.1.4 | kb|g.2127.peg.1148 | -
rxn00256_c0: acetyl CoA oxaloacetate C acetyltransferase thioester hydrolysing | H2O + Acetyl-CoA + Oxaloacetate => CoA + H+ + Citrate | cytosol_0 | 2.3.3.1, 2.3.3.16, 2.3.3.3 | ((kb|g.2127.peg.1720)) or ((kb|g.2127.peg.2987 or kb|g.2127.peg.3400)) | -

Genes: kb|g.2127.peg.0, kb|g.2127.peg.2758, kb|g.2127.peg.2313, kb|g.2127.peg.1628, kb|g.2127.peg.1148, kb|g.2127.peg.1720, kb|g.2127.peg.2987, kb|g.2127.peg.3400